One subsystem of AGORA2 Escherichia coli KTE165, a genome-scale metabolic model of Escherichia coli KTE165, version 2.01: 185 reactions and 4 genes.

1. 1-hydroxy S-ibuprofen beta-glucuronidase
   1-hydroxy S-ibuprofen-glucuronide + H2O => 1-hydroxy S-ibuprofen + D-glucuronate + H+  (cytosol)
   Genes: 1182735.3.3475_56.peg

2. 1-OH-midazolam-glucuronide beta-glucuronidase
   1-OH-midazolam-glucuronide + H2O => 1-OH-midazolam + D-glucuronate  (cytosol)
   Genes: 1182735.3.3475_56.peg

3. 2-hydroxy-atorvastatin-acyl-glucuronide beta-glucuronidase
   2-hydroxy-atorvastatin-acyl-glucuronide + H2O => 2-hydroxy-atorvastatin-acid / ortho-hydroxy-atorvastatin acid + D-glucuronate + H+  (cytosol)
   Genes: 1182735.3.3475_56.peg

4. 2-hydroxy-atorvastatin-lactone-glucuronide beta-glucuronidase
   2-hydroxy-atorvastatin-lactone-glucuronide + H2O => 2-hydroxy-atorvastatin-lactone / ortho-hydroxy-atorvastatin lactone + D-glucuronate  (cytosol)
   Genes: 1182735.3.3475_56.peg

5. 2-hydroxy-S-ibuprofen beta-glucuronidase
   2-hydroxy S-ibuprofen-glucuronide + H2O => 2-hydroxy-S-ibuprofen + D-glucuronate + H+  (cytosol)
   Genes: 1182735.3.3475_56.peg

6. 2-Hydroxy Carbamazepine Glucuronide beta-glucuronidase
   2-Hydroxy Carbamazepine Glucuronide + H2O => 2-Hydroxycarbamazepine + D-glucuronate  (cytosol)
   Genes: 1182735.3.3475_56.peg

7. 2-Hydroxymetronidazole Glucuronide beta-glucuronidase
   2-Hydroxymetronidazole Glucuronide + H2O => 2-Hydroxymetronidazole + D-glucuronate  (cytosol)
   Genes: 1182735.3.3475_56.peg

8. 3-hydroxy S-ibuprofen beta-glucuronidase
   3-hydroxy S-ibuprofen-glucuronide + H2O => 3-hydroxy S-ibuprofen + D-glucuronate + H+  (cytosol)
   Genes: 1182735.3.3475_56.peg

9. 3-Hydroxy Carbamazepine Glucuronide beta-glucuronidase
   3-Hydroxy Carbamazepine Glucuronide + H2O => 3-Hydroxycarbamazepine + D-glucuronate  (cytosol)
   Genes: 1182735.3.3475_56.peg

10. 3-Hydroxydesloratadine Glucuronide beta-glucuronidase
   3-Hydroxydesloratadine Glucuronide + H2O => 3-Hydroxydesloratadine + D-glucuronate  (cytosol)
   Genes: 1182735.3.3475_56.peg

11. 3-Hydroxy N-Desethylamiodarone Glucuronide (3-Hydroxy_MDEA_Glc) (M15) beta-glucuronidase
   3-Hydroxy N-Desethylamiodarone Glucuronide (3-Hydroxy_MDEA_Glc) (M15) + H2O => 3-Hydroxy N-Desethylamiodarone (3-Hydroxy_MDEA) (M8) + D-glucuronate  (cytosol)
   Genes: 1182735.3.3475_56.peg

12. 3-Hydroxymorphinan O-Glucuronide beta-glucuronidase
   3-Hydroxymorphinan O-Glucuronide + H2O => 3-Hydroxymorphinan + D-glucuronate  (cytosol)
   Genes: 1182735.3.3475_56.peg

13. 4-Dehydroxytempol 1-O-Glucuronide beta-glucuronidase
   4-Dehydroxytempol 1-O-Glucuronide + H2O => 4-Dehydroxytempol + D-glucuronate + H+  (cytosol)
   Genes: 1182735.3.3475_56.peg

14. 4-OH-midazolam-glucuronide beta-glucuronidase
   4-OH-midazolam-glucuronide + H2O => 4-OH-midazolam + D-glucuronate  (cytosol)
   Genes: 1182735.3.3475_56.peg

15. 4-Hydroxydiclofenac Glucuronide beta-glucuronidase
   4-Hydroxydiclofenac Glucuronide + H2O => 4-Hydroxydiclofenac + D-glucuronate + H+  (cytosol)
   Genes: 1182735.3.3475_56.peg

16. 4-Hydroxybenzyl Ketoprofen Glucuronide beta-glucuronidase
   4-Hydroxybenzyl Ketoprofen Glucuronide + H2O => 4-Hydroxybenzyl Ketoprofen + D-glucuronate + H+  (cytosol)
   Genes: 1182735.3.3475_56.peg

17. 4-Hydroxy Levamisole Glucuronide beta-glucuronidase
   4-Hydroxy Levamisole Glucuronide + H2O => 4-Hydroxy Levamisole (M1) + D-glucuronate  (cytosol)
   Genes: 1182735.3.3475_56.peg

18. 4-Hydroxymethamphetamine Glucuronide beta-glucuronidase
   4-Hydroxymethamphetamine Glucuronide + H2O => 4-Hydroxymethamphetamine + D-glucuronate + H+  (cytosol)
   Genes: 1182735.3.3475_56.peg

19. 4-Hydroxypropranolol Glucuronide beta-glucuronidase
   4-Hydroxypropranolol Glucuronide + H2O => 4-Hydroxypropanolol + D-glucuronate  (cytosol)
   Genes: 1182735.3.3475_56.peg

20. 4-Hydroxy Triazolam Glucuronide beta-glucuronidase
   4-Hydroxy Triazolam Glucuronide + H2O => 4-Hydroxytriazolam + D-glucuronate  (cytosol)
   Genes: 1182735.3.3475_56.peg

21. 4-Hydroxyvoriconazole Glucuronide beta-glucuronidase
   4-Hydroxyvoriconazole Glucuronide + H2O => 4-Hydroxyvoriconazole + D-glucuronate + H+  (cytosol)
   Genes: 1182735.3.3475_56.peg

22. Dihydrouracil Dehydrogenase (NADP) (5,6-dihydro-fluorouracil)
   5,6-Dihydro-5-fluorouracil + NADP+ <=> 5-Fluorouracil + H+ + NADPH  (cytosol)
   Genes: 1182735.3.4120_36.peg

23. 5-hydroxy-fluvastatin-glucuronide beta-glucuronidase
   5-hydroxy-fluvastatin-glucuronide + H2O => 5-hydroxy-fluvastatin + D-glucuronate  (cytosol)
   Genes: 1182735.3.3475_56.peg

24. 5-Hydroxy-Sulfapyridine-O-Glucuronide beta-glucuronidase
   5-Hydroxy-Sulfapyridine-O-Glucuronide + H2O => 5-Hydroxy-Sulfapyridine + D-glucuronate + H+  (cytosol)
   Genes: 1182735.3.3475_56.peg

25. 6-beta-OH-gliclazide-glucuronide beta-glucuronidase
   6-beta-OH-gliclazide-glucuronide + H2O => 6-beta-OH-gliclazide + D-glucuronate  (cytosol)
   Genes: 1182735.3.3475_56.peg

26. 6-hydroxy-fluvastatin-glucuronide beta-glucuronidase
   6-hydroxy-fluvastatin-glucuronide + H2O => 6-hydroxy-fluvastatin + D-glucuronate  (cytosol)
   Genes: 1182735.3.3475_56.peg

27. 7-beta-OH-gliclazide beta-glucuronidase
   7-beta-OH-gliclazide-glucuronide + H2O => 7-beta-OH-gliclazide + D-glucuronate  (cytosol)
   Genes: 1182735.3.3475_56.peg

28. 7-hydroxy-Efavirenz Glucuronide beta-glucuronidase
   7-hydroxy-Efavirenz Glucuronide + H2O => 7-hydroxy-Efavirenz + D-glucuronate + H+  (cytosol)
   Genes: 1182735.3.3475_56.peg

29. 8 14-Dihydroxyefavirenz Glucuronide beta-glucuronidase
   8,14-Dihydroxyefavirenz Glucuronide + H2O => 8,14-Dihydroxyefavirenz + D-glucuronate + H+  (cytosol)
   Genes: 1182735.3.3475_56.peg

30. 8-hydroxy-Efavirenz Glucuronide beta-glucuronidase
   8-hydroxy-Efavirenz Glucuronide + H2O => 8-hydroxy-Efavirenz + D-glucuronate + H+  (cytosol)
   Genes: 1182735.3.3475_56.peg

31. 5-aminosalicylic acid acetylation
   5-Aminosalicylic Acid (Mesalamine) + Acetyl-CoA => N-Acetyl-5-Aminosalicylic Acid + CoA  (cytosol)
   Genes: 1182735.3.3364_48.peg

32. Acetaminophen glucuronide beta-glucuronidase
   Acetaminophen glucuronide + H2O => acetaminophen/ paracetamol + D-glucuronate  (cytosol)
   Genes: 1182735.3.3475_56.peg

33. Acetaminophen Glucuronide beta-glucuronidase
   Acetaminophen Glucuronide + H2O => acetaminophen/ paracetamol + D-glucuronate  (cytosol)
   Genes: 1182735.3.3475_56.peg

34. Acetyl 4-Aminobenzoylglycine Glucuronide beta-glucuronidase
   Acetyl 4-Aminobenzoylglycine Glucuronide + H2O => Acetyl 4-Aminobenzoylglycine + D-glucuronate  (cytosol)
   Genes: 1182735.3.3475_56.peg

35. Glycerone Phosphate Phosphohydrolase (Fostamatinib), periplasmatic
   O2 [periplasm] + R788 (Fostamatinib) [periplasm] => CO2 [periplasm] + H+ [cytosol] + phosphate [cytosol] + R406 [periplasm]

36. 4-Hydroxyalprazolam Glucuronide beta-glucuronidase
   4-Hydroxyalprazolam Glucuronide + H2O => 4-Hydroxyalprazolam + D-glucuronate  (cytosol)
   Genes: 1182735.3.3475_56.peg

37. Alpha-Hydroxyalprazolam Glucuronide beta-glucuronidase
   Alpha-Hydroxyalprazolam Glucuronide + H2O => Alpha-Hydroxyalprazolam + D-glucuronate  (cytosol)
   Genes: 1182735.3.3475_56.peg

38. Desmethylalfentanil Glucuronide (AM14 Glucuronide) beta-glucuronidase
   Desmethylalfentanil Glucuronide (AM14 Glucuronide) + H2O => Desmethylalfentanil (AM14) + D-glucuronate + H+  (cytosol)
   Genes: 1182735.3.3475_56.peg

39. AM1c-glucuronide (cyclosporine) beta-glucuronidase
   AM1c-glucuronide (cyclosporine) + H2O => AM1c (cyclosporine) + D-glucuronate  (cytosol)
   Genes: 1182735.3.3475_56.peg

40. N-(4-Hydroxyphenyl)Propanamide Glucuronide (AM5 Glucuronide) beta-glucuronidase
   N-(4-Hydroxyphenyl)Propanamide Glucuronide (AM5 Glucuronide) + H2O => N-(4-Hydroxyphenyl)Propanamide (AM5) + D-glucuronate + H+  (cytosol)
   Genes: 1182735.3.3475_56.peg

41. Desmethylnoralfentanil Glucuronide (AM6 Glucuronide) beta-glucuronidase
   Desmethylnoralfentanil Glucuronide (AM6 Glucuronide) + H2O => Desmethylnoralfentanil (AM6) + D-glucuronate + H+  (cytosol)
   Genes: 1182735.3.3475_56.peg

42. Carboxylamiodarone Glucuronide (M19) beta-glucuronidase
   Carboxylamiodarone Glucuronide (M19) + H2O => Carboxylamiodarone (M12) + D-glucuronate + H+  (cytosol)
   Genes: 1182735.3.3475_56.peg

43. Amiodarone Glucuronide (M16) beta-glucuronidase
   Amiodarone Glucuronide (M16) + H2O => Amiodarone + D-glucuronate + H+  (cytosol)
   Genes: 1182735.3.3475_56.peg

44. Amantadine M6 Glucuronide beta-glucuronidase
   Amantadine M6 Glucuronide + H2O => Oxidation Product Of M3 M6 + D-glucuronate  (cytosol)
   Genes: 1182735.3.3475_56.peg

45. 4-Aminobenzoylglycine Glucuronide beta-glucuronidase
   4-Aminobenzoylglycine Glucuronide + H2O => 4-Aminobenzoylglycine + D-glucuronate  (cytosol)
   Genes: 1182735.3.3475_56.peg

46. atorvastatin-acyl-glucuronide / G2 beta-glucuronidase
   atorvastatin-acyl-glucuronide / G2 => atorvastatin-lactone + D-glucuronate  (cytosol)
   Genes: 1182735.3.3475_56.peg

47. atorvastatin-ether-glucuronide -G1 beta-glucuronidase
   atorvastatin-ether-glucuronide -G1 + 2 H2O => atorvastatin-acid + 2 D-glucuronate  (cytosol)
   Genes: 1182735.3.3475_56.peg

48. atorvastatin-lactone-ether-glucuronide / G3 beta-glucuronidase
   atorvastatin-lactone-ether-glucuronide / G3 + H2O => atorvastatin-lactone + D-glucuronate  (cytosol)
   Genes: 1182735.3.3475_56.peg

49. Bis-(P-Hydroxy-Phenyl)-Pyridyl-2-Methane Glucuronide beta-glucuronidase
   Bis-(P-Hydroxy-Phenyl)-Pyridyl-2-Methane Glucuronide + H2O => (Bis-(P-Hydroxyphenyl)-Pyridyl-2-Methane + D-glucuronate + H+  (cytosol)
   Genes: 1182735.3.3475_56.peg

50. BILR M10 beta-glucuronidase
   BILR M10 + H2O => BILR 355 + D-glucuronate + H+  (cytosol)
   Genes: 1182735.3.3475_56.peg

51. BILR M12 beta-glucuronidase
   BILR M12 + H2O => BILR M7 + D-glucuronate + H+  (cytosol)
   Genes: 1182735.3.3475_56.peg

52. BILR M15 beta-glucuronidase
   BILR M15 + H2O => BILR M14 + D-glucuronate + H+  (cytosol)
   Genes: 1182735.3.3475_56.peg

53. BILR M16 beta-glucuronidase
   BILR M16 + H2O => BILR 355 + D-glucuronate + H+  (cytosol)
   Genes: 1182735.3.3475_56.peg

54. Bosentan Glucuronide beta-glucuronidase
   Bosentan Glucuronide + H2O => Bosentan + D-glucuronate + H+  (cytosol)
   Genes: 1182735.3.3475_56.peg

55. Benzoic Acid Glucuronide beta-glucuronidase
   Benzoic Acid Glucuronide + H2O => benzoate + D-glucuronate + H+  (cytosol)
   Genes: 1182735.3.3475_56.peg

56. Chloramphenicol Microbiota nitroreduction, periplasmatic
   Chloramphenicol [periplasm] + H+ [cytosol] + NADPH [cytosol] <=> H2O [cytosol] + NADP+ [cytosol] + Nitrosochloramphenicol [periplasm]

57. S-carboxy ibuprofen beta-glucuronidase
   S-carboxy ibuprofen glucuronide + H2O => S-carboxy ibuprofen + D-glucuronate + H+  (cytosol)
   Genes: 1182735.3.3475_56.peg

58. Carbamazepine Glucuronide beta-glucuronidase
   Carbamazepine Glucuronide + H2O => Carbamazepine + D-glucuronate  (cytosol)
   Genes: 1182735.3.3475_56.peg

59. Cytochrome Cbb3 oxidase (Ubiquinol), periplasmatic
   4 H+ [cytosol] + 0.5 O2 [cytosol] + Ubiquinol-8 [cytosol] => H2O [cytosol] + 4 H+ [periplasm] + Ubiquinone-8 [cytosol]

60. CD6168 Glucuronide beta-glucuronidase
   CD6168 Glucuronide + H2O => CD6168 + D-glucuronate + 2 H+  (cytosol)
   Genes: 1182735.3.3475_56.peg

61. Chloramphenicol 3-Glucuronide beta-glucuronidase
   Chloramphenicol 3-Glucuronide + H2O => Chloramphenicol + D-glucuronate  (cytosol)
   Genes: 1182735.3.3475_56.peg

62. Carboxycelecoxib Glucuronide beta-glucuronidase
   Carboxycelecoxib Glucuronide + H2O => Carboxycelecoxib + D-glucuronate + H+  (cytosol)
   Genes: 1182735.3.3475_56.peg

63. Celecoxib Glucuronide beta-glucuronidase
   Celecoxib Glucuronide + H2O => Celecoxib + D-glucuronate  (cytosol)
   Genes: 1182735.3.3475_56.peg

64. Clopidogrel Acyl-Beta-D-Glucuronide beta-glucuronidase
   Clopidogrel Acyl-Beta-D-Glucuronide + H2O => Clopidogrel Carboxylic Acid + D-glucuronate  (cytosol)
   Genes: 1182735.3.3475_56.peg

65. cerivastatin-M1-glucuronide beta-glucuronidase
   cerivastatin-M1-glucuronide + H2O => cerivastatin-M1 + D-glucuronate  (cytosol)
   Genes: 1182735.3.3475_56.peg

66. cerivastatin-M23-glucuronide beta-glucuronidase
   cerivastatin-M23-glucuronide + H2O => cerivastatin-M23 + D-glucuronate  (cytosol)
   Genes: 1182735.3.3475_56.peg

67. Clonazepam Microbiota nitroreduction, periplasmatic
   Clonazepam [periplasm] + 3 H+ [cytosol] + 3 NADPH [cytosol] <=> 7-Aminoclonazepam [periplasm] + 2 H2O [cytosol] + 3 NADP+ [cytosol]

68. Deaminated Amiodarone Glucuronide (M14) beta-glucuronidase
   Deaminated Amiodarone Glucuronide (M14) + H2O => Deaminated Amiodarone (M5) + D-glucuronate  (cytosol)
   Genes: 1182735.3.3475_56.peg

69. Diclofenac Acyl Glucuronide beta-glucuronidase
   Diclofenac Acyl Glucuronide + H2O => Diclofenac + D-glucuronate + H+  (cytosol)
   Genes: 1182735.3.3475_56.peg

70. Di-N-Desethylamiodarone Glucuronide Conjugate (DDEA_Glc) beta-glucuronidase
   Di-N-Desethylamiodarone Glucuronide Conjugate (DDEA_Glc) + H2O => Di-N-Desethylamiodarone (DDEA) + D-glucuronate  (cytosol)
   Genes: 1182735.3.3475_56.peg

71. Desmethylastemozole Glucuronide beta-glucuronidase
   Desmethylastemozole Glucuronide + H2O => Desmethylastemizole + D-glucuronate  (cytosol)
   Genes: 1182735.3.3475_56.peg

72. Digoxin 16-Glucuronide beta-glucuronidase
   Digoxin 16-Glucuronide + H2O => Digoxin + D-glucuronate + H+  (cytosol)
   Genes: 1182735.3.3475_56.peg

73. Deleobuvir Glucuronide beta-glucuronidase
   Deleobuvir Glucuronide + H2O => Deleobuvir + D-glucuronate + 2 H+  (cytosol)
   Genes: 1182735.3.3475_56.peg

74. Donepezil Metabolite M11 beta-glucuronidase
   Donepezil Metabolite M11 + H2O => 6-O-Desmethyldonepezil + D-glucuronate  (cytosol)
   Genes: 1182735.3.3475_56.peg

75. Donepezil Metabolite M12 beta-glucuronidase
   Donepezil Metabolite M12 + H2O => 5-O-Desmethyl Donepezil + D-glucuronate  (cytosol)
   Genes: 1182735.3.3475_56.peg

76. Donepezil Metabolite M13 beta-glucuronidase
   Donepezil Metabolite M13 + H2O => Donepezil Metabolite M9 + D-glucuronate  (cytosol)
   Genes: 1182735.3.3475_56.peg

77. Donepezil Metabolite M14 beta-glucuronidase
   Donepezil Metabolite M14 + H2O => Donepezil Metabolite M9 + D-glucuronate  (cytosol)
   Genes: 1182735.3.3475_56.peg

78. Etravarine Dihydroxylated Glucuronide beta-glucuronidase
   Etravarine Dihydroxylated Glucuronide + H2O => Etravarine Dihydroxylated (M4, M5, M6) + D-glucuronate + H+  (cytosol)
   Genes: 1182735.3.3475_56.peg

79. Dihydroxyvoriconazole Glucuronide beta-glucuronidase
   Dihydroxyvoriconazole Glucuronide + H2O => Dihydroxyvoriconazole + D-glucuronate + H+  (cytosol)
   Genes: 1182735.3.3475_56.peg

80. Dextrorphan O-Glucuronide beta-glucuronidase
   Dextrorphan O-Glucuronide + H2O => Dextrorphan + D-glucuronate + H+  (cytosol)
   Genes: 1182735.3.3475_56.peg

81. Efavirenz Glucuronide beta-glucuronidase
   Efavirenz Glucuronide + H2O => Efavirenz + D-glucuronate + H+  (cytosol)
   Genes: 1182735.3.3475_56.peg

82. Eltrombopag Glucuronide (M2) beta-glucuronidase
   Eltrombopag Glucuronide (M2) + H2O => Eltrombopag + D-glucuronate + H+  (cytosol)
   Genes: 1182735.3.3475_56.peg

83. Eltrombopag M4 (Glucuronide Conjugate) beta-glucuronidase
   Eltrombopag M4 (Glucuronide Conjugate) + H2O => D-glucuronate + H+ + Sb_Y (Intermediate Of M4)  (cytosol)
   Genes: 1182735.3.3475_56.peg

84. Estradiol-17-glucuronide beta-glucuronidase
   17beta-estradiol 3-glucosiduronic acid + H2O => Estradiol c + D-glucuronate + H+  (cytosol)
   Genes: 1182735.3.3475_56.peg

85. Estriol-16-glucuronide beta-glucuronidase
   16-Glucuronide-estriol + H2O => Estriol c + D-glucuronate + H+  (cytosol)
   Genes: 1182735.3.3475_56.peg

86. Estrone-3-glucuronide beta-glucuronidase
   estrone 3-glucosiduronic acid + H2O => Estrone cytosol + D-glucuronate + H+  (cytosol)
   Genes: 1182735.3.3475_56.peg

87. Ezetimibe Glucuronide beta-glucuronidase
   Ezetimibe Glucuronide + H2O => Ezetimibe + D-glucuronate  (cytosol)
   Genes: 1182735.3.3475_56.peg

88. Cytosine Deaminase (5-Fluorocytosine)
   5-Fluorocytosine + H2O + H+ => 5-Fluorouracil + Ammonium  (cytosol)
   Genes: 1182735.3.2255.peg

89. Cytosine Deaminase (5-Fluorocytosine), periplasmatic
   5-Fluorocytosine + H2O + H+ => 5-Fluorouracil + Ammonium  (periplasm)

90. fluvstatin-glucuronide beta-glucuronidase
   fluvstatin-glucuronide + H2O => fluvastatin + D-glucuronate  (cytosol)
   Genes: 1182735.3.3475_56.peg

91. des-isopropyl-dihydro-fluvastatin-tetranor-glucuronide beta-glucuronidase
   des-isopropyl-dihydro-fluvastatin-tetranor-glucuronide + H2O => des-isopropyl-dihydro-fluvastatin-tetranor + D-glucuronate  (cytosol)
   Genes: 1182735.3.3475_56.peg

92. Galantamine Glucuronide beta-glucuronidase
   Galantamine Glucuronide + H2O => D-glucuronate + Galantamine  (cytosol)
   Genes: 1182735.3.3475_56.peg

93. Gemfibrozil 1-O-Beta-Glucuronide beta-glucuronidase
   Gemfibrozil 1-O-Beta-Glucuronide + H2O => D-glucuronate + Gemfibrozil + H+  (cytosol)
   Genes: 1182735.3.3475_56.peg

94. M3 Glucuronide beta-glucuronidase
   M3 Glucuronide + H2O => D-glucuronate + Gemfibrozil M3 (Benzoic Acid Metabolite) + H+  (cytosol)
   Genes: 1182735.3.3475_56.peg

95. M2 Glucuronide beta-glucuronidase
   M2 Glucuronide + H2O => D-glucuronate + Gemfibrozil M2 (Benzyl Alcohol Metabolite) + H+  (cytosol)
   Genes: 1182735.3.3475_56.peg

96. M1 Glucuronide beta-glucuronidase
   M1 Glucuronide + H2O => D-glucuronate + Gemfibrozil M1 (4-Ring Hydroxylated Metabolite) + H+  (cytosol)
   Genes: 1182735.3.3475_56.peg

97. glucuronide-thiomethyl-acetaminophen conjugate beta-glucuronidase
   glucuronide-thiomethyl-acetaminophen conjugate + H2O => D-glucuronate + thiomethyl-conjugate-acetaminophen  (cytosol)
   Genes: 1182735.3.3475_56.peg

98. H+/K+ Gastric/Non-Gastric P-ATPase And ABC ATPase, periplasmatic, EC 3.6.3.10, 3.6.3.12
   ATP [cytosol] + H2O [cytosol] + potassium [periplasm] => ADP [cytosol] + H+ [periplasm] + potassium [cytosol] + phosphate [cytosol]

99. Hesperetin 3 7-Diglucuronide beta-glucuronidase
   H2O + Hesperetin 3,7-Diglucuronide => D-glucuronate + Hesperetin 7-O-Glucuronide (Aglycone Of Hesperidin)  (cytosol)
   Genes: 1182735.3.3475_56.peg

100. Hesperetin 7-O-Glucuronide (Aglycone Of Hesperidin) beta-glucuronidase
   H2O + Hesperetin 7-O-Glucuronide (Aglycone Of Hesperidin) => D-glucuronate + Hesperetin  (cytosol)
   Genes: 1182735.3.3475_56.peg

101. Hesperetin 3 7-Diglucuronide beta-glucuronidase
   H2O + Hesperetin 3,7-Diglucuronide => D-glucuronate + Hesperetin 3-O-Glucuronide (Aglycone Of Hesperidin)  (cytosol)
   Genes: 1182735.3.3475_56.peg

102. Hesperetin 3-O-Glucuronide (Aglycone Of Hesperidin) beta-glucuronidase
   H2O + Hesperetin 3-O-Glucuronide (Aglycone Of Hesperidin) => D-glucuronate + Hesperetin  (cytosol)
   Genes: 1182735.3.3475_56.peg

103. Hesperetin 3-O-Glucuronide 7-Sulfate beta-glucuronidase
   H2O + Hesperetin 3-O-Glucuronide 7-Sulfate => D-glucuronate + H+ + Hesperetin 7-O-Sulfate  (cytosol)
   Genes: 1182735.3.3475_56.peg

104. Hesperetin 7-O-Glucuronide 3-Sulfate beta-glucuronidase
   H2O + Hesperetin 7-O-Glucuronide 3-Sulfate => D-glucuronate + H+ + Hesperetin 3-O-Sulfate  (cytosol)
   Genes: 1182735.3.3475_56.peg

105. ibuprofen acyl glucuronide beta-glucuronidase
   H2O + ibuprofen acyl glucuronide => D-glucuronate + H+ + ibuprofen-S  (cytosol)
   Genes: 1182735.3.3475_56.peg

106. Indomethacin Glucuronide beta-glucuronidase
   H2O + Indomethacin Glucuronide => D-glucuronate + H+ + Indomethacin  (cytosol)
   Genes: 1182735.3.3475_56.peg

107. Indanyl Glucuronide M1 beta-glucuronidase
   H2O + Indanyl Glucuronide M1 => D-glucuronate + H+ + Indinavir  (cytosol)
   Genes: 1182735.3.3475_56.peg

108. 5-aminosalicylic acid acetylation
   Acetyl-CoA + Isoniazid <=> N-Acetylisoniazid + CoA  (cytosol)
   Genes: 1182735.3.3364_48.peg

109. Isosorbide 5-Mononitrate 2-Beta-D-Glucuronide beta-glucuronidase
   H2O + Isosorbide 5-Mononitrate 2-Beta-D-Glucuronide => D-glucuronate + Isosorbide 5-Mononitrate  (cytosol)
   Genes: 1182735.3.3475_56.peg

110. Ketoprofen Glucuronide beta-glucuronidase
   H2O + Ketoprofen Glucuronide => D-glucuronate + H+ + Ketoprofen (2-(3-Benzoylphenyl)Propionic Acid)  (cytosol)
   Genes: 1182735.3.3475_56.peg

111. Losartan-N1-glucuronide beta-glucuronidase
   H2O + Losartan-N1-glucuronide => D-glucuronate + H+ + Losartan  (cytosol)
   Genes: 1182735.3.3475_56.peg

112. Losartan-M4 (glucuronide derivative) beta-glucuronidase
   H2O + Losartan-M4 (glucuronide derivative) => D-glucuronate + H+ + Losartan-E3174/ losartan-M6  (cytosol)
   Genes: 1182735.3.3475_56.peg

113. Losartan-N2-glucuronide / Losartan-M7 beta-glucuronidase
   H2O + Losartan-N2-glucuronide / Losartan-M7 => D-glucuronate + H+ + Losartan  (cytosol)
   Genes: 1182735.3.3475_56.peg

114. Midazolam-glucuronide beta-glucuronidase
   H2O + Midazolam-Glucuronide => D-glucuronate + H+ + Midazolam  (cytosol)
   Genes: 1182735.3.3475_56.peg

115. Midazolam Glucuronide beta-glucuronidase
   H2O + Midazolam Glucuronide => D-glucuronate + Midazolam  (cytosol)
   Genes: 1182735.3.3475_56.peg

116. Misonidazole Glucuronide beta-glucuronidase
   H2O + Misonidazole Glucuronide => D-glucuronate + Misonidazole  (cytosol)
   Genes: 1182735.3.3475_56.peg

117. Morphine 3-Glucuronide beta-glucuronidase
   H2O + Morphine 3-Glucuronide => D-glucuronate + H+ + Morphine  (cytosol)
   Genes: 1182735.3.3475_56.peg

118. Morphine 6-Glucuronide beta-glucuronidase
   H2O + Morphine 6-Glucuronide => D-glucuronate + H+ + Morphine  (cytosol)
   Genes: 1182735.3.3475_56.peg

119. Metronidazole Beta-D-Glucuronide beta-glucuronidase
   H2O + Metronidazole Beta-D-Glucuronide => D-glucuronate + Metronidazole  (cytosol)
   Genes: 1182735.3.3475_56.peg

120. Nisoldipine (M5) Glucuronide beta-glucuronidase
   H2O + Nisoldipine (M5) Glucuronide => D-glucuronate + H+ + Nisoldipine (M5)  (cytosol)
   Genes: 1182735.3.3475_56.peg

121. Norverapamil Glucuronide beta-glucuronidase
   H2O + H+ + Norverapamil Glucuronide => D-glucuronate + Norverapamil  (cytosol)
   Genes: 1182735.3.3475_56.peg

122. beta-glucuronidase reaction product export Norverapamil, periplasmatic
   Norverapamil [cytosol] => Norverapamil [periplasm]

123. Nitrazepam Microbiota nitroreduction, periplasmatic
   3 H+ [periplasm] + 3 NADPH [cytosol] + Nitrazepam, Benzalin, Neozepam [periplasm] <=> 7-Amino Nitrozepam [periplasm] + 2 H2O [periplasm] + 3 NADP+ [cytosol]

124. N-Hydroxylated Phenacetin Glucuronide beta-glucuronidase
   N-Hydroxylated Phenacetin Glucuronide + H2O => N-Hydroxylated Phenacetin + D-glucuronate  (cytosol)
   Genes: 1182735.3.3475_56.peg

125. O-Desmethylepigalantamine Glucuronide beta-glucuronidase
   H2O + O-Desmethylepigalantamine Glucuronide => D-glucuronate + O-Desmethylepigalantamine  (cytosol)
   Genes: 1182735.3.3475_56.peg

126. O-Desmethylgalantamine Glucuronide beta-glucuronidase
   H2O + O-Desmethylgalantamine Glucuronide => D-glucuronate + O-Desmethylgalantamine  (cytosol)
   Genes: 1182735.3.3475_56.peg

127. Etravarine Monohydroxylated Glucuronide (M7) beta-glucuronidase
   H2O + Etravarine Monohydroxylated Glucuronide (M7) => D-glucuronate + H+ + Etravarine Monohydroxylated (M1, M2, M3)  (cytosol)
   Genes: 1182735.3.3475_56.peg

128. Phenobarbital O-Glucuronide beta-glucuronidase
   H2O + Phenobarbital O-Glucuronide => D-glucuronate + P-Hydroxyphenobarbital  (cytosol)
   Genes: 1182735.3.3475_56.peg

129. 3-(3-Hydroxyphenyl)Propionate Glucuronide beta-glucuronidase
   H2O + 3-(3-Hydroxyphenyl)Propionate Glucuronide => D-glucuronate + p-hydroxyphenylpropionic acid  (cytosol)
   Genes: 1182735.3.3475_56.peg

130. Phenacetin Glucuronide beta-glucuronidase
   H2O + Phenacetin Glucuronide => N-Hydroxylated Phenacetin + D-glucuronate  (cytosol)
   Genes: 1182735.3.3475_56.peg

131. Probenecid Acyl Beta-D-Glucuronide beta-glucuronidase
   H2O + Probenecid Acyl Beta-D-Glucuronide => D-glucuronate + H+ + Probenecid  (cytosol)
   Genes: 1182735.3.3475_56.peg

132. Prontosil Glucuronide beta-glucuronidase
   H2O + Prontosil Glucuronide => D-glucuronate + Prontosil  (cytosol)
   Genes: 1182735.3.3475_56.peg

133. Propranolol Glucuronide beta-glucuronidase
   H2O + Propranolol Glucuronide => D-glucuronate + Propranolol  (cytosol)
   Genes: 1182735.3.3475_56.peg

134. Paroxetine Mii Glucuronide beta-glucuronidase
   H2O + Paroxetine Mii Glucuronide => D-glucuronate + H+ + Paroxetine Mii  (cytosol)
   Genes: 1182735.3.3475_56.peg

135. Paroxetine Mi Glucuronide beta-glucuronidase
   H2O + Paroxetine Mi Glucuronide => D-glucuronate + H+ + Paroxetine Mi  (cytosol)
   Genes: 1182735.3.3475_56.peg

136. pitavastatin-glucuronide beta-glucuronidase
   2 H2O + pitavastatin-glucuronide => 2 D-glucuronate + 2 H+ + pitavastatin  (cytosol)
   Genes: 1182735.3.3475_56.peg

137. pravastatin glucuronide beta-glucuronidase
   H2O + pravastatin glucuronide => D-glucuronate + pravastatin  (cytosol)
   Genes: 1182735.3.3475_56.peg

138. Lactam N-Glucuronide Of R406 beta-glucuronidase
   H2O + Lactam N-Glucuronide Of R406 => D-glucuronate + H+ + R406  (cytosol)
   Genes: 1182735.3.3475_56.peg

139. Glucuronide R529 beta-glucuronidase
   H2O + Glucuronide R529 => D-glucuronate + H+ + R529  (cytosol)
   Genes: 1182735.3.3475_56.peg

140. Regorafenib-glucuronide beta-glucuronidase
   H2O + regorafenib-N-ß-glucuronide => D-glucuronate + H+ + Regorafenib  (cytosol)
   Genes: 1182735.3.3475_56.peg

141. Repaglinide Acyl-Beta-D-Glucuronide beta-glucuronidase
   H2O + Repaglinide Acyl-Beta-D-Glucuronide => D-glucuronate + H+ + Repaglinide  (cytosol)
   Genes: 1182735.3.3475_56.peg

142. SKF 104557 Carbamyl Glucuronide beta-glucuronidase
   H2O + SKF 104557 Carbamyl Glucuronide => CO2 + D-glucuronate + H+ + SKF 104557 (N-Despropyl Ropinirole)  (cytosol)
   Genes: 1182735.3.3475_56.peg

143. SKF 96990 Glucuronide beta-glucuronidase
   H2O + SKF 96990 Glucuronide => D-glucuronate + SKF 96990  (cytosol)
   Genes: 1182735.3.3475_56.peg

144. SKF 89124 Glucuronide beta-glucuronidase
   H2O + SKF 89124 Glucuronide => D-glucuronate + Hydroxy Ropinirole  (cytosol)
   Genes: 1182735.3.3475_56.peg

145. rosuvastatin-glucuronide beta-glucuronidase
   2 H2O + rosuvastatin-glucuronide => 2 D-glucuronate + 2 H+ + rosuvastatin  (cytosol)
   Genes: 1182735.3.3475_56.peg

146. R-6-Hydroxywarfarin Glucuronate beta-glucuronidase
   R-6-Hydroxywarfarin Glucuronate + H2O => R-6-Hydroxywarfarin + D-glucuronate + 2 H+  (cytosol)
   Genes: 1182735.3.3475_56.peg

147. R-7-Hydroxy Warfarin Glucuronate beta-glucuronidase
   R-7-Hydroxy Warfarin Glucuronate + H2O => R-7-Hydroxywarfarin + D-glucuronate + 2 H+  (cytosol)
   Genes: 1182735.3.3475_56.peg

148. R-8-Hydroxywarfarin Glucuronate beta-glucuronidase
   R-8-Hydroxywarfarin Glucuronate + H2O => R-8-Hydroxywarfarin + D-glucuronate + 2 H+  (cytosol)
   Genes: 1182735.3.3475_56.peg

149. SCH 488128 beta-glucuronidase
   H2O + SCH 488128 => Ezetimibe + D-glucuronate  (cytosol)
   Genes: 1182735.3.3475_56.peg

150. SCH 57871 Glucuronide beta-glucuronidase
   H2O + SCH 57871 Glucuronide => D-glucuronate + SCH 57871  (cytosol)
   Genes: 1182735.3.3475_56.peg

151. Selenate reductase (2-demethylmenaquinone), periplasmatic
   2-Demethylmenaquinol 8 [cytosol] + selenate [periplasm] => 2-Demethylmenaquinone 8 [cytosol] + H2O [periplasm] + selenite [periplasm]

152. Selenate reductase (Menaquinol), periplasmatic
   Menaquinol 8 [cytosol] + selenate [periplasm] => H2O [periplasm] + Menaquinone 8 [cytosol] + selenite [periplasm]

153. Nw 1689 Acyl Glucuronide beta-glucuronidase
   H2O + Nw 1689 Acyl Glucuronide => D-glucuronate + H+ + Nw 1689 (N-Dealkylated Safinamide)  (cytosol)
   Genes: 1182735.3.3475_56.peg

154. Sulfathiazole Glucuronide beta-glucuronidase
   H2O + Sulfathiazole Glucuronide => D-glucuronate + Sulfathiazole  (cytosol)
   Genes: 1182735.3.3475_56.peg

155. simvastatin-acyl-glucuronide beta-glucuronidase
   H2O + simvastatin-acyl-glucuronide => D-glucuronate + H+ + simvastatin dihydroxy acid form  (cytosol)
   Genes: 1182735.3.3475_56.peg

156. 2-Sulfamoylacetylphenol Glucuronide beta-glucuronidase
   H2O + 2-Sulfamoylacetylphenol Glucuronide => D-glucuronate + H+ + 2-Sulfamoylacetylphenol  (cytosol)
   Genes: 1182735.3.3475_56.peg

157. SN38 glucuronide beta-glucuronidase
   H2O + SN38 glucuronide => D-glucuronate + H+ + SN-38  (cytosol)
   Genes: 1182735.3.3475_56.peg

158. Sulfinpyrazone Glucuronide beta-glucuronidase
   H2O + Sulfinpyrazone Glucuronide => D-glucuronate + Sulfinpyrazone  (cytosol)
   Genes: 1182735.3.3475_56.peg

159. Sulfinpyrazone Sulfone Glucuronide beta-glucuronidase
   H2O + Sulfinpyrazone Sulfone Glucuronide => D-glucuronate + Sulfinpyrazone Sulfone  (cytosol)
   Genes: 1182735.3.3475_56.peg

160. Sitagliptin M3 (Ether Glucuronide Conjugate Of A Hydroxylated Derivative) beta-glucuronidase
   H2O + Sitagliptin M3 (Ether Glucuronide Conjugate Of A Hydroxylated Derivative) => D-glucuronate + Sitagliptin  (cytosol)
   Genes: 1182735.3.3475_56.peg

161. Sitagliptin M4 (N-Carbomyl Glucuronide Conjugate) beta-glucuronidase
   H2O + H+ + Sitagliptin M4 (N-Carbomyl Glucuronide Conjugate) => CO2 + D-glucuronate + Sitagliptin  (cytosol)
   Genes: 1182735.3.3475_56.peg

162. S-4-Hydroxywarfarin Glucuronate beta-glucuronidase
   S-4-Hydroxywarfarin Glucuronate + H2O => S-4-Hydroxywarfarin + D-glucuronate + 2 H+  (cytosol)
   Genes: 1182735.3.3475_56.peg

163. S-6-Hydroxywarfarin Glucuronate beta-glucuronidase
   S-6-Hydroxywarfarin Glucuronate + H2O => S-6-Hydroxywarfarin + D-glucuronate + 2 H+  (cytosol)
   Genes: 1182735.3.3475_56.peg

164. N-(2-Methyl-3-Chlorophenyl)-Anthranilic Acid beta-glucuronidase
   H2O + N-(2-Methyl-3-Chlorophenyl)-Anthranilic Acid => D-glucuronate + H+ + Tolfenamic Acid  (cytosol)
   Genes: 1182735.3.3475_56.peg

165. Troglitazone Glucuronide beta-glucuronidase
   H2O + Troglitazone Glucuronide => D-glucuronate + Troglitazone  (cytosol)
   Genes: 1182735.3.3475_56.peg

166. NAD(P) transhydrogenase, periplasmatic, EC 1.6.1.1
   2 H+ [periplasm] + NADH [cytosol] + NADP+ [cytosol] => 2 H+ [cytosol] + NAD+ [cytosol] + NADPH [cytosol]

167. N-(2-Hydroxymethyl-3-Chlorophenyl)-Anthranilic Acid beta-glucuronidase
   H2O + N-(2-Hydroxymethyl-3-Chlorophenyl)-Anthranilic Acid => D-glucuronate + H+ + Tolfenamic Acid 2  (cytosol)
   Genes: 1182735.3.3475_56.peg

168. N-(2-Hydroxymethyl-3-Chloro-4-Hydroxyphenyl)-Anthranilic Acid beta-glucuronidase
   H2O + N-(2-Hydroxymethyl-3-Chloro-4-Hydroxyphenyl)-Anthranilic Acid => D-glucuronate + H+ + Tolfenamic Acid 2A  (cytosol)
   Genes: 1182735.3.3475_56.peg

169. N-(2-Formyl-3-Chlorophenyl) Anthranilic Acid beta-glucuronidase
   H2O + N-(2-Formyl-3-Chlorophenyl) Anthranilic Acid => D-glucuronate + H+ + Tolfenamic Acid 3  (cytosol)
   Genes: 1182735.3.3475_56.peg

170. Tolfenamic Acid M4A beta-glucuronidase
   H2O + Tolfenamic Acid M4A => D-glucuronate + H+ + Tolfenamic Acid 1A  (cytosol)
   Genes: 1182735.3.3475_56.peg

171. N-(2-Methyl-3- Chloro-4-Hydroxyphenyl)-Anthranilic Acid beta-glucuronidase
   H2O + N-(2-Methyl-3- Chloro-4-Hydroxyphenyl)-Anthranilic Acid => D-glucuronate + H+ + Tolfenamic Acid 1A  (cytosol)
   Genes: 1182735.3.3475_56.peg

172. Tolfenamic Acid M5A beta-glucuronidase
   H2O + Tolfenamic Acid M5A => D-glucuronate + Tolfenamic Acid 1B  (cytosol)
   Genes: 1182735.3.3475_56.peg

173. Tolfenamic Acid M5B beta-glucuronidase
   H2O + Tolfenamic Acid M5B => D-glucuronate + N-(2-Methyl-3-Chloro-5-Hydroxyphenyl)-Anthranilic Acid  (cytosol)
   Genes: 1182735.3.3475_56.peg

174. N-(2-Methyl-3-Chloro-5-Hydroxyphenyl)-Anthranilic Acid beta-glucuronidase
   H2O + N-(2-Methyl-3-Chloro-5-Hydroxyphenyl)-Anthranilic Acid => D-glucuronate + H+ + Tolfenamic Acid 1B  (cytosol)
   Genes: 1182735.3.3475_56.peg

175. N-(2-Carboxy-3-Chlorophenyl)-Anthranilic Acid beta-glucuronidase
   H2O + N-(2-Carboxy-3-Chlorophenyl)-Anthranilic Acid => D-glucuronate + H+ + Tolfenamic Acid 4  (cytosol)
   Genes: 1182735.3.3475_56.peg

176. N-(2-Methyl-3-Chloro-4-Metoxyphenyl)-Anthranilic Acid beta-glucuronidase
   H2O + N-(2-Methyl-3-Chloro-4-Metoxyphenyl)-Anthranilic Acid => D-glucuronate + H+ + Tolfenamic Acid 1X  (cytosol)
   Genes: 1182735.3.3475_56.peg

177. Telmisartan Glucuronide beta-glucuronidase
   H2O + Telmisartan Glucuronide => D-glucuronate + H+ + Telmisartan  (cytosol)
   Genes: 1182735.3.3475_56.peg

178. Tolcapone N-Acetyl Amino Glucuronide beta-glucuronidase
   H2O + Tolcapone N-Acetyl Amino Glucuronide => D-glucuronate + Tolcapone N-Acetyl Amino Metabolite  (cytosol)
   Genes: 1182735.3.3475_56.peg

179. Tolcapone Amine Glucuronide beta-glucuronidase
   H2O + Tolcapone Amine Glucuronide => D-glucuronate + Tolcapone Amine Derivative  (cytosol)
   Genes: 1182735.3.3475_56.peg

180. Tolcapone 3-Beta-D-Glucuronide beta-glucuronidase
   H2O + Tolcapone 3-Beta-D-Glucuronide => D-glucuronate + Tolcapone  (cytosol)
   Genes: 1182735.3.3475_56.peg

181. Tempol 1-O-Glucuronide And 4-O-Glucoside beta-glucuronidase
   H2O + Tempol 1-O-Glucuronide And 4-O-Glucoside => D-glucuronate + H+ + Tempol 4-O-Glucoside  (cytosol)
   Genes: 1182735.3.3475_56.peg

182. Tempol 4-O-Glucuronide beta-glucuronidase
   H2O + Tempol 4-O-Glucuronide => D-glucuronate + H+ + Tempol Hydroxylamine  (cytosol)
   Genes: 1182735.3.3475_56.peg

183. thiomethyl-sulphoxide-acetaminophen-glucuronide beta-glucuronidase
   H2O + thiomethyl-sulphoxide-acetaminophen-glucuronide => D-glucuronate + thiomethyl-sulphoxide-conjugate-acetaminophen  (cytosol)
   Genes: 1182735.3.3475_56.peg

184. Eltrombopag M3 (Glucuronide Conjugate) beta-glucuronidase
   2 S-Adenosyl-L-homocysteine + Eltrombopag M3 (Glucuronide Conjugate) + 4 H+ + 2 NADH => 2 S-Adenosyl-L-methionine + D-glucuronate + 2 NAD+ + Sb-611855 (Intermediate Of M3)  (cytosol)
   Genes: 1182735.3.3475_56.peg

185. glucuronide-conjugate of 3-methoxy-acetaminophen beta-glucuronidase
   S-Adenosyl-L-methionine + glucuronide-conjugate of 3-methoxy-acetaminophen + H2O => 3-methoxy-acetaminophen + S-Adenosyl-L-homocysteine + D-glucuronate + H+  (cytosol)
   Genes: 1182735.3.3475_56.peg

Genes: 1182735.3.3475_56.peg, 1182735.3.4120_36.peg, 1182735.3.3364_48.peg, 1182735.3.2255.peg

Subsystem: Drug metabolism